Pathway: Pyrimidine metabolism - Wolbachia endosymbiont of Dipetalonema caudispina
KEGG pathway weu00240
Organism: Wolbachia endosymbiont of Dipetalonema caudispina (Prokaryotes > Bacteria > Alphaproteobacteria > Wolbachia)
Genes are placed on KEGG's reference pathway by orthology. The organism may not use every step.
Class: Metabolism > Nucleotide metabolism

[Pyrimidine deoxyribonucleotide biosynthesis, UDP => dTTP (module M00938, complete in this genome)]
(1) UDP => dUDP. dUDP + Thioredoxin disulfide + H2O <=> Thioredoxin + UDP (R02018, EC 1.17.4.1). Catalysed by ribonucleoside-diphosphate reductase alpha chain: GOY14_02825; ribonucleoside-diphosphate reductase beta chain: GOY14_00565.
(2) dUDP <=> dUTP. ATP + dUDP <=> ADP + dUTP (R02331, EC 2.7.4.6). Catalysed by nucleoside-diphosphate kinase: GOY14_01530.
(3) dUTP => dUMP. dUTP + H2O <=> dUMP + Diphosphate (R02100, EC 3.6.1.23). Catalysed by dUTP diphosphatase: GOY14_03095.
(4) dUMP => dTMP. 5,10-Methylenetetrahydrofolate + dUMP + NADPH + H+ <=> Tetrahydrofolate + dTMP + NADP+ (R06613, EC 2.1.1.148). Catalysed by thymidylate synthase (FAD): GOY14_00360.
(5) dTMP => dTDP. ATP + dTMP <=> ADP + dTDP (R02094, EC 2.7.4.9). Catalysed by dTMP kinase: GOY14_00395.
(6) dTDP <=> dTTP. ATP + dTDP <=> ADP + dTTP (R02093, EC 2.7.4.6). Catalysed by nucleoside-diphosphate kinase: GOY14_01530.

[Pyrimidine ribonucleotide biosynthesis, UMP => UDP/UTP,CDP/CTP (module M00052, complete in this genome)]
(1) UMP <=> UDP. ATP + UMP <=> ADP + UDP (R00158, EC 2.7.4.22). Catalysed by uridylate kinase: GOY14_02150.
(2) UDP <=> UTP. ATP + UDP <=> ADP + UTP (R00156, EC 2.7.4.6). Catalysed by nucleoside-diphosphate kinase: GOY14_01530.
(3) UTP => CTP. ATP + UTP + Ammonia <=> ADP + Orthophosphate + CTP (R00571, EC 6.3.4.2). Catalysed by CTP synthase: GOY14_01685. Alternatively: ATP + UTP + L-Glutamine + H2O <=> ADP + Orthophosphate + CTP + L-Glutamate (R00573, EC 6.3.4.2). Catalysed by CTP synthase: GOY14_01685.
(4) CTP <=> CDP. ATP + CDP <=> ADP + CTP (R00570, EC 2.7.4.6). Catalysed by nucleoside-diphosphate kinase: GOY14_01530.

[Deoxyribonucleotide biosynthesis, ADP/GDP/CDP/UDP => dATP/dGTP/dCTP/dUTP (module M00053, complete in this genome)]
(1) ADP => dADP. dADP + Thioredoxin disulfide + H2O <=> Thioredoxin + ADP (R02017, EC 1.17.4.1). Catalysed by ribonucleoside-diphosphate reductase alpha chain: GOY14_02825; ribonucleoside-diphosphate reductase beta chain: GOY14_00565.
(2) dADP => dATP. ATP + dADP <=> ADP + dATP (R01137, EC 2.7.4.6). Catalysed by nucleoside-diphosphate kinase: GOY14_01530.
(3) New starting compound: GDP => dGDP. dGDP + Thioredoxin disulfide + H2O <=> GDP + Thioredoxin (R02019, EC 1.17.4.1). Catalysed by ribonucleoside-diphosphate reductase alpha chain: GOY14_02825; ribonucleoside-diphosphate reductase beta chain: GOY14_00565.
(4) dGDP => dGTP. ATP + dGDP <=> ADP + dGTP (R01857, EC 2.7.4.6). Catalysed by nucleoside-diphosphate kinase: GOY14_01530.
(5) New starting compound: CDP => dCDP. dCDP + Thioredoxin disulfide + H2O <=> Thioredoxin + CDP (R02024, EC 1.17.4.1). Catalysed by ribonucleoside-diphosphate reductase alpha chain: GOY14_02825; ribonucleoside-diphosphate reductase beta chain: GOY14_00565.
(6) dCDP <=> dCTP. ATP + dCDP <=> ADP + dCTP (R02326, EC 2.7.4.6). Catalysed by nucleoside-diphosphate kinase: GOY14_01530.
(7) New starting compound: UDP => dUDP. Reaction R02018 (GOY14_02825, GOY14_00565), as in step 1 of module M00938.
(8) dUDP <=> dUTP. Reaction R02331 (GOY14_01530), as in step 2 of module M00938.

[De novo pyrimidine biosynthesis, glutamine (+ PRPP) => UMP (module M00051, partly present)]
(1) L-Glutamine => Carbamoyl phosphate. 2 ATP + L-Glutamine + HCO3- + H2O <=> 2 ADP + Orthophosphate + L-Glutamate + Carbamoyl phosphate (R00575, EC 6.3.5.5). Catalysed by carbamoyl-phosphate synthase large subunit: carB (GOY14_02170).
(2) Carbamoyl phosphate => N-Carbamoyl-L-aspartate. Carbamoyl phosphate + L-Aspartate <=> Orthophosphate + N-Carbamoyl-L-aspartate (R01397, EC 2.1.3.2). Catalysed by aspartate carbamoyltransferase catalytic subunit: GOY14_03200.
(3) N-Carbamoyl-L-aspartate <=> (S)-Dihydroorotate. (S)-Dihydroorotate + H2O <=> N-Carbamoyl-L-aspartate (R01993, EC 3.5.2.3). Catalysed by dihydroorotase: GOY14_03140.
(4) (S)-Dihydroorotate <=> Orotate. (S)-Dihydroorotate + Quinone <=> Orotate + Hydroquinone (R01868, EC 1.3.5.2). Catalysed by dihydroorotate dehydrogenase: GOY14_00125.
(5) Orotate + 5-Phospho-alpha-D-ribose 1-diphosphate <=> Orotidine 5'-phosphate. Orotidine 5'-phosphate + Diphosphate <=> Orotate + 5-Phospho-alpha-D-ribose 1-diphosphate (R01870, EC 2.4.2.10). Catalysed by orotate phosphoribosyltransferase: GOY14_01510.
(6) Orotidine 5'-phosphate => UMP. Orotidine 5'-phosphate <=> UMP + CO2 (R00965, EC 4.1.1.23). Catalysed by orotidine-5'-phosphate decarboxylase: pyrF (GOY14_01590).

[Further reactions]
UMP => Uridine. UMP + H2O <=> Uridine + Orthophosphate (R00963, EC 3.1.3.5). Catalysed by 5'/3'-nucleotidase: surE (GOY14_01400).
dUMP => dUDP. ATP + dUMP <=> ADP + dUDP (R02098, EC 2.7.4.9). Catalysed by dTMP kinase: GOY14_00395.
dUMP => Deoxyuridine. dUMP + H2O <=> Deoxyuridine + Orthophosphate (R02102, EC 3.1.3.5). Catalysed by 5'/3'-nucleotidase: surE.
dTMP => Thymidine. dTMP + H2O <=> Thymidine + Orthophosphate (R01569, EC 3.1.3.5). Catalysed by 5'/3'-nucleotidase: surE.
dTTP => dTMP. dTTP + H2O <=> dTMP + Diphosphate (R11323, EC 3.6.1.-). Catalysed by nucleoside triphosphate pyrophosphatase: maf (GOY14_01310).
UTP => UMP. UTP + H2O <=> UMP + Diphosphate (R00662, EC 3.6.1.-). Catalysed by nucleoside triphosphate pyrophosphatase: maf.
CTP => CMP. CTP + H2O <=> CMP + Diphosphate (R00515, EC 3.6.1.-). Catalysed by nucleoside triphosphate pyrophosphatase: maf.
CMP => Cytidine. CMP + H2O <=> Cytidine + Orthophosphate (R00511, EC 3.1.3.5). Catalysed by 5'/3'-nucleotidase: surE.
dCMP => Deoxycytidine. dCMP + H2O <=> Deoxycytidine + Orthophosphate (R01664, EC 3.1.3.5). Catalysed by 5'/3'-nucleotidase: surE.
2'-Deoxy-5-hydroxymethylcytidine-5'-diphosphate => 2'-Deoxy-5-hydroxymethylcytidine-5'-triphosphate. 2'-Deoxy-5-hydroxymethylcytidine-5'-diphosphate + ATP <=> 2'-Deoxy-5-hydroxymethylcytidine-5'-triphosphate + ADP (R00139, EC 2.7.4.6). Catalysed by nucleoside-diphosphate kinase: GOY14_01530.
dCTP => dUTP. dCTP + H2O <=> dUTP + Ammonia (R02325, EC 3.5.4.13). Catalysed by dCTP deaminase: GOY14_01600.
3'-UMP => Uridine. 3'-UMP + H2O <=> Uridine + Orthophosphate (R01877, EC 3.1.3.6). Catalysed by 5'/3'-nucleotidase: surE.
3'-CMP => Cytidine. 3'-CMP + H2O <=> Cytidine + Orthophosphate (R02370, EC 3.1.3.6). Catalysed by 5'/3'-nucleotidase: surE.

[Compounds on the reference map, across all species]
UDP; DNA; RNA; CMP; CTP; L-Glutamine; UTP; Urea; beta-Alanine; UMP; Uracil; CDP; 5-Phospho-alpha-D-ribose 1-diphosphate; Carbamoyl phosphate; Thymine; Thymidine; 3-Oxopropanoate; dCMP; Orotate; Uridine; (S)-Dihydroorotate; dTDP; dTMP; dUMP; Cytosine; Malonate; 5,6-Dihydrouracil; N-Carbamoyl-L-aspartate; dCTP; dTTP; dUTP; Cytidine; Deoxyuridine; 2-Deoxy-D-ribose 1-phosphate; dCDP; Barbiturate; Deoxycytidine; 3',5'-Cyclic CMP; 3-Hydroxypropanoate; Orotidine 5'-phosphate; Pseudouridine 5'-phosphate; (R)-3-Amino-2-methylpropanoate; dUDP; 3'-UMP; Carbamate; Pseudouridine; Methylmalonate; 2',3'-Cyclic CMP; 2',3'-Cyclic UMP; 5-Methylcytosine; 3-Ureidopropionate; 5-Hydroxymethyldeoxycytidylate; 5-Methylbarbiturate; 3'-CMP; P1,P4-Bis(5'-uridyl) tetraphosphate; 2'-Deoxy-5-hydroxymethylcytidine-5'-diphosphate; 2'-Deoxy-5-hydroxymethylcytidine-5'-triphosphate; 3-Oxo-3-ureidopropanoate; (Z)-3-Ureidoacrylate peracid; (Z)-3-Peroxyaminoacrylate; Aminoacrylate; Ureidoacrylate; 3-Oxo-3-ureidoisobutyrate; (R)-5,6-Dihydrothymine; (R)-3-Ureidoisobutyrate; 3',5'-Cyclic UMP

[Modules complete in this genome]
Pyrimidine ribonucleotide biosynthesis, UMP => UDP/UTP,CDP/CTP (M00052)
Deoxyribonucleotide biosynthesis, ADP/GDP/CDP/UDP => dATP/dGTP/dCTP/dUTP (M00053)
Pyrimidine deoxyribonucleotide biosynthesis, UDP => dTTP (M00938)

[Related pathways]
Pentose phosphate pathway; Arginine biosynthesis; Alanine, aspartate and glutamate metabolism; Valine, leucine and isoleucine degradation
